One subsystem of S100_minglc_871_04-11-2021 (andreas-wagner-uzh/community-assembly-2022), a genome-scale metabolic model of an organism or community that the file does not name: 775 reactions (part 1 of 3).
The model file names no subsystems; reactions are grouped by the subsystem or pathway that their identifiers have in BiGG, VMH, KEGG or MetaCyc, so a group may be only a fragment of its pathway.

reaction | equation | compartment | EC | gene rule | PMID
ijo1366_T_ECOLI_1392_14GLUCANtexi | 14glucan [extracellular space] => 14glucan [periplasm] | several | - | - | -
ijo1366_T_ECOLI_1393_14GLUCANabcpp | 14glucan [periplasm] + H2O [cytosol] + ATP [cytosol] => 14glucan [cytosol] + ADP [cytosol] + Phosphate [cytosol] + H+ [cytosol] | several | - | - | -
ijo1366_T_ECOLI_2034_SULFACtex | sulfac [extracellular space] <=> sulfac [periplasm] | several | - | - | -
ijo1366_T_ECOLI_1633_SULFACabcpp | H2O [cytosol] + ATP [cytosol] + sulfac [periplasm] => ADP [cytosol] + Phosphate [cytosol] + H+ [cytosol] + Sulfoacetate [cytosol] | several | - | - | -
ECOLI_1464_ACOLIPAtex_nottransport | acolipa [periplasm] => acolipa [extracellular space] | several | - | - | -
ijo1366_T_ECOLI_1935_MALDtex | D-Malate [extracellular space] <=> D-Malate [periplasm] | several | - | - | -
ijo1366_T_ECOLI_1367_MALDt2_2pp | 2 H+ [periplasm] + D-Malate [periplasm] => 2 H+ [cytosol] + mal-D [cytosol] | several | - | - | -
ijo1366_T_ECOLI_1818_GLYCAtex | Glycerate [extracellular space] <=> Glycerate [periplasm] | several | - | - | -
ijo1366_T_ECOLI_1819_GLYCAt2rpp | H+ [periplasm] + Glycerate [periplasm] <=> H+ [cytosol] + glyc-R [cytosol] | several | - | - | -
ijo1366_T_ECOLI_1544_CTBTabcpp | H2O [cytosol] + ATP [cytosol] + 4-(Trimethylammonio)but-2-enoate [periplasm] => ADP [cytosol] + Phosphate [cytosol] + H+ [cytosol] + 4-(Trimethylammonio)but-2-enoate [cytosol] | several | - | - | -
ijo1366_T_ECOLI_1677_CTBTt2rpp | H+ [periplasm] + 4-(Trimethylammonio)but-2-enoate [periplasm] <=> H+ [cytosol] + 4-(Trimethylammonio)but-2-enoate [cytosol] | several | - | - | -
ijo1366_T_ECOLI_1603_PA181abcpp | H2O [cytosol] + ATP [cytosol] + 1,2-dioctadec-11-enoyl-sn-glycerol 3-phosphate [cytosol] => ADP [cytosol] + Phosphate [cytosol] + H+ [cytosol] + pa181 [periplasm] | several | - | - | -
ijo1366_T_ECOLI_1693_DAMPtex | dAMP [extracellular space] <=> dAMP [periplasm] | several | - | - | -
ijo1366_T_ECOLI_1997_ORNtex | 2,5-Diaminopentanoate [extracellular space] <=> 2,5-Diaminopentanoate [periplasm] | several | - | - | -
ijo1366_T_ECOLI_1596_ORNabcpp | H2O [cytosol] + ATP [cytosol] + 2,5-Diaminopentanoate [periplasm] => ADP [cytosol] + Phosphate [cytosol] + H+ [cytosol] + orn [cytosol] | several | - | - | -
ijo1366_T_ECOLI_1996_PTRCORNt7pp | ptrc [periplasm] + orn [cytosol] <=> Putrescine [cytosol] + 2,5-Diaminopentanoate [periplasm] | several | - | - | -
ijo1366_T_ECOLI_1510_ARGORNt7pp | arg-L [periplasm] + orn [cytosol] <=> L-Arginine [cytosol] + 2,5-Diaminopentanoate [periplasm] | several | - | - | -
ijo1366_T_ECOLI_1507_ARGt3pp | L-Arginine [cytosol] + H+ [periplasm] => arg-L [periplasm] + H+ [cytosol] | several | - | - | -
ijo1366_T_ECOLI_1508_ARGtex | arg-L [extracellular space] <=> arg-L [periplasm] | several | - | - | -
ijo1366_T_ECOLI_1509_ARGabcpp | H2O [cytosol] + ATP [cytosol] + arg-L [periplasm] => ADP [cytosol] + Phosphate [cytosol] + L-Arginine [cytosol] + H+ [cytosol] | several | - | - | -
ijo1366_T_ECOLI_1476_ARGAGMt7pp | arg-L [periplasm] + agm [cytosol] <=> L-Arginine [cytosol] + agm [periplasm] | several | - | - | -
ijo1366_T_ECOLI_1477_AGMtex | agm [extracellular space] <=> agm [periplasm] | several | - | - | -
ijo1366_T_ECOLI_1763_FUMtex | Fumarate [extracellular space] <=> Fumarate [periplasm] | several | - | - | -
ijo1366_T_ECOLI_1764_FUMt2_2pp | 2 H+ [periplasm] + Fumarate [periplasm] => 2 H+ [cytosol] + fum [cytosol] | several | - | - | -
T_ECOLI_1766_SUCFUMtpp | Succinate [cytosol] + Fumarate [periplasm] <=> succ [periplasm] + fum [cytosol] | several | - | - | -
ijo1366_T_ECOLI_2032_SUCCtex | Succinate [extracellular space] <=> succ [periplasm] | several | - | - | -
ijo1366_T_ECOLI_1373_SUCCt2_2pp | succ [periplasm] + 2 H+ [periplasm] => Succinate [cytosol] + 2 H+ [cytosol] | several | - | - | -
ijo1366_T_ECOLI_2031_TARTRt7pp | Succinate [cytosol] + tartr-L [periplasm] <=> succ [periplasm] + tartr-L [cytosol] | several | - | - | -
ijo1366_T_ECOLI_1377_SUCCt2_3pp | succ [periplasm] + 3 H+ [periplasm] => Succinate [cytosol] + 3 H+ [cytosol] | several | - | - | -
ijo1366_T_ECOLI_1879_SUCCt3pp | Succinate [cytosol] + H+ [periplasm] => succ [periplasm] + H+ [cytosol] | several | - | - | -
ijo1366_T_ECOLI_1658_CITt7pp | Succinate [cytosol] + cit [periplasm] => succ [periplasm] + Citrate [cytosol] | several | - | - | -
Citrate transport out via proton antiport (periplasm) | H+ [periplasm] + Citrate [cytosol] => H+ [cytosol] + cit [periplasm] | several | - | - | -
ijo1366_T_ECOLI_1657_CITtex | cit [extracellular space] <=> cit [periplasm] | several | - | - | -
ijo1366_T_ECOLI_1765_FUMt2_3pp | 3 H+ [periplasm] + Fumarate [periplasm] => 3 H+ [cytosol] + fum [cytosol] | several | - | - | -
ijo1366_T_ECOLI_1940_MALTPTtexi | maltpt [extracellular space] => maltpt [periplasm] | several | - | - | -
ijo1366_T_ECOLI_1584_MALTPTabcpp | H2O [cytosol] + ATP [cytosol] + maltpt [periplasm] => ADP [cytosol] + Phosphate [cytosol] + H+ [cytosol] + Maltopentaose [cytosol] | several | - | - | -
ijo1366_T_ECOLI_1410_2AGPE181tipp | 2agpe181 [periplasm] => 2-Acyl-sn-glycero-3-phosphoethanolamine (n-C18:1) [cytosol] | several | - | - | -
ijo1366_T_ECOLI_1426_2AGPA160tipp | 2hdecg3p [periplasm] => 2-hexadecanoyl-sn-glycerol 3-phosphate [cytosol] | several | - | - | -
ijo1366_T_ECOLI_2022_SBTtex | Sorbitol [extracellular space] <=> Sorbitol [periplasm] | several | - | - | -
ijo1366_T_ECOLI_2001_SBTptspp | Phosphoenolpyruvate [cytosol] + Sorbitol [periplasm] => Pyruvate [cytosol] + sbt6p [cytosol] | several | - | - | -
ijo1366_T_ECOLI_1874_PYRt2rpp | pyr [periplasm] + H+ [periplasm] <=> Pyruvate [cytosol] + H+ [cytosol] | several | - | - | -
ijo1366_T_ECOLI_2009_PPALtpp | Propanal [cytosol] <=> Propanal [periplasm] | several | - | - | -
ijo1366_T_ECOLI_2010_PPALtex | ppal [extracellular space] <=> Propanal [periplasm] | several | - | - | -
ijo1366_T_ECOLI_2014_PROGLYtex | progly [extracellular space] <=> progly [periplasm] | several | - | - | -
ijo1366_T_ECOLI_1628_PROGLYabcpp | H2O [cytosol] + ATP [cytosol] + progly [periplasm] => ADP [cytosol] + Phosphate [cytosol] + H+ [cytosol] + L-Prolinylglycine [cytosol] | several | - | - | -
ijo1366_T_ECOLI_1737_FE3DCITtonex | H+ [periplasm] + fe3dcit [extracellular space] => H+ [cytosol] + fe3dcit [periplasm] | several | - | - | -
ijo1366_T_ECOLI_1553_FE3DCITabcpp | H2O [cytosol] + ATP [cytosol] + fe3dcit [periplasm] => ADP [cytosol] + Phosphate [cytosol] + H+ [cytosol] + 2 Citrate [cytosol] + fe3 [cytosol] | several | - | - | -
ijo1366_T_ECOLI_2064_UREAtex | urea [extracellular space] <=> urea [periplasm] | several | - | - | -
ijo1366_T_ECOLI_2065_UREAtpp | urea [periplasm] <=> urea [cytosol] | several | - | - | -
ijo1366_T_ECOLI_1998_OROTtex | orot [extracellular space] <=> orot [periplasm] | several | - | - | -
ijo1366_T_ECOLI_1372_OROTt2_2pp | 2 H+ [periplasm] + orot [periplasm] => 2 H+ [cytosol] + orot [cytosol] | several | - | - | -
ijo1366_T_ECOLI_1460_ACMUMtex | acmum [extracellular space] => acmum [periplasm] | several | - | - | -
ijo1366_T_ECOLI_1461_ACMUMptspp | Phosphoenolpyruvate [cytosol] + acmum [periplasm] => Pyruvate [cytosol] + N-acetylmuramate 6-phosphate [cytosol] | several | - | - | -
ijo1366_T_ECOLI_1929_LCTStex | lcts [extracellular space] <=> LACT [periplasm] | several | - | - | -
ijo1366_T_ECOLI_1853_LCTStpp | H+ [periplasm] + LACT [periplasm] <=> H+ [cytosol] + LACT [cytosol] | several | - | - | -
ijo1366_T_ECOLI_1852_LCTSt3ipp | H+ [periplasm] + LACT [cytosol] => H+ [cytosol] + LACT [periplasm] | several | - | - | -
ijo1366_T_ECOLI_1903_H2St1pp | H2S [cytosol] => h2s [periplasm] | several | - | - | -
ijo1366_T_ECOLI_1904_H2Stex | h2s [extracellular space] <=> h2s [periplasm] | several | - | - | -
ijo1366_T_ECOLI_1957_MMETtex | mmet [extracellular space] <=> mmet [periplasm] | several | - | - | -
ijo1366_T_ECOLI_1860_MMETt2pp | H+ [periplasm] + mmet [periplasm] => H+ [cytosol] + mmet [cytosol] | several | - | - | -
ijo1366_T_ECOLI_1947_MANGLYCtex | manglyc [extracellular space] <=> manglyc [periplasm] | several | - | - | -
ijo1366_T_ECOLI_1948_MANGLYCptspp | Phosphoenolpyruvate [cytosol] + manglyc [periplasm] => Pyruvate [cytosol] + 2(alpha-D-Mannosyl-6-phosphate)-D-glycerate [cytosol] | several | - | - | -
ijo1366_T_ECOLI_1761_FUCtex | fuc-L [extracellular space] <=> fuc-L [periplasm] | several | - | - | -
ijo1366_T_ECOLI_1762_FUCtpp | H+ [periplasm] + fuc-L [periplasm] <=> H+ [cytosol] + fuc-L [cytosol] | several | - | - | -
ijo1366_T_ECOLI_1800_GLCNtex | glcn [extracellular space] <=> glcn [periplasm] | several | - | - | -
ijo1366_T_ECOLI_1801_GLCNt2rpp | H+ [periplasm] + glcn [periplasm] <=> H+ [cytosol] + glcn [cytosol] | several | - | - | -
ijo1366_T_ECOLI_2033_SUCRtex | sucr [extracellular space] <=> sucr [periplasm] | several | - | - | -
ijo1366_T_ECOLI_2002_SUCptspp | Phosphoenolpyruvate [cytosol] + sucr [periplasm] => Pyruvate [cytosol] + suc6p [cytosol] | several | - | - | -
ijo1366_T_ECOLI_1543_CRNabcpp | H2O [cytosol] + ATP [cytosol] + crn [periplasm] => ADP [cytosol] + Phosphate [cytosol] + H+ [cytosol] + crn [cytosol] | several | - | - | -
ijo1366_T_ECOLI_1674_CRNt2rpp | H+ [periplasm] + crn [periplasm] <=> H+ [cytosol] + crn [cytosol] | several | - | - | -
ijo1366_T_ECOLI_2007_PNTOtex | pnto-R [extracellular space] <=> pnto-R [periplasm] | several | - | - | -
ijo1366_T_ECOLI_1969_PNTOt4pp | pnto-R [periplasm] + na1 [periplasm] => pnto-R [cytosol] + na1 [cytosol] | several | - | - | -
ijo1366_T_ECOLI_1864_NAt3pp | H+ [periplasm] + na1 [cytosol] => H+ [cytosol] + na1 [periplasm] | several | - | - | -
ijo1366_T_ECOLI_1813_GLYt4pp | gly [periplasm] + na1 [periplasm] => Glycine [cytosol] + na1 [cytosol] | several | - | - | -
ijo1366_GLYt2pp_copy2 | gly [periplasm] + H+ [periplasm] <=> Glycine [cytosol] + H+ [cytosol] | several | - | - | -
ijo1366_T_ECOLI_1369_NAt3_2pp | 2 H+ [periplasm] + na1 [cytosol] => 2 H+ [cytosol] + na1 [periplasm] | several | - | - | -
ijo1366_T_ECOLI_1810_GLUt4pp | glu-L [periplasm] + na1 [periplasm] => L-Glutamate [cytosol] + na1 [cytosol] | several | - | - | -
ijo1366_T_ECOLI_1809_GLUt2rpp | glu-L [periplasm] + H+ [periplasm] <=> L-Glutamate [cytosol] + H+ [cytosol] | several | - | - | -
ijo1366_T_ECOLI_1440_GLUABUTt7pp | glu-L [periplasm] + 4abut [cytosol] <=> L-Glutamate [cytosol] + 4abut [periplasm] | several | - | - | -
ijo1366_T_ECOLI_1442_ABUTt2pp | H+ [periplasm] + 4abut [periplasm] => H+ [cytosol] + 4abut [cytosol] | several | - | - | -
ijo1366_T_ECOLI_1441_ABUTtex | 4abut [extracellular space] <=> 4abut [periplasm] | several | - | - | -
ijo1366_T_ECOLI_1375_NAt3_1p5pp | 3 H+ [periplasm] + 2 na1 [cytosol] => 3 H+ [cytosol] + 2 na1 [periplasm] | several | - | - | -
ijo1366_T_ECOLI_1972_SERt4pp | ser-L [periplasm] + na1 [periplasm] => L-Serine [cytosol] + na1 [cytosol] | several | - | - | -
ijo1366_T_ECOLI_1877_SERt2rpp | ser-L [periplasm] + H+ [periplasm] <=> L-Serine [cytosol] + H+ [cytosol] | several | - | - | -
ijo1366_T_ECOLI_1647_CAt6pp | Ca2+ [cytosol] + na1 [periplasm] <=> ca2 [periplasm] + na1 [cytosol] | several | - | - | -
ijo1366_T_ECOLI_1648_CA2tex | ca2 [extracellular space] <=> ca2 [periplasm] | several | - | - | -
ijo1366_T_ECOLI_1448_ACt4pp | ac [periplasm] + na1 [periplasm] => Acetate [cytosol] + na1 [cytosol] | several | - | - | -
ijo1366_T_ECOLI_1447_ACt2rpp | ac [periplasm] + H+ [periplasm] <=> Acetate [cytosol] + H+ [cytosol] | several | - | - | -
ijo1366_T_ECOLI_1827_GLYCLTt4pp | glyclt [periplasm] + na1 [periplasm] => glyclt [cytosol] + na1 [cytosol] | several | - | - | -
ijo1366_T_ECOLI_1826_GLYCLTt2rpp | H+ [periplasm] + glyclt [periplasm] <=> H+ [cytosol] + glyclt [cytosol] | several | - | - | -
ijo1366_T_ECOLI_1971_PROt4pp | pro-L [periplasm] + na1 [periplasm] => L-Proline [cytosol] + na1 [cytosol] | several | - | - | -
ijo1366_T_ECOLI_1871_PROt2rpp | H+ [periplasm] + pro-L [periplasm] <=> H+ [cytosol] + L-Proline [cytosol] | several | - | - | -
ijo1366_T_ECOLI_1970_PPAt4pp | ppa [periplasm] + na1 [periplasm] => ppa [cytosol] + na1 [cytosol] | several | - | - | -
ijo1366_T_ECOLI_1973_THRt4pp | thr-L [periplasm] + na1 [periplasm] => L-Threonine [cytosol] + na1 [cytosol] | several | - | - | -
ijo1366_T_ECOLI_1880_THRt2pp | H+ [periplasm] + L-Threonine [cytosol] => H+ [cytosol] + thr-L [periplasm] | several | - | - | -
ijo1366_T_ECOLI_1636_THRabcpp | H2O [cytosol] + ATP [cytosol] + thr-L [periplasm] => ADP [cytosol] + Phosphate [cytosol] + H+ [cytosol] + L-Threonine [cytosol] | several | - | - | -
ijo1366_T_ECOLI_1881_THRt2rpp | H+ [periplasm] + thr-L [periplasm] <=> H+ [cytosol] + L-Threonine [cytosol] | several | - | - | -
ijo1366_T_ECOLI_2039_THRtex | thr-L [extracellular space] <=> thr-L [periplasm] | several | - | - | -
ijo1366_T_ECOLI_1918_INOSTt4pp | inost [periplasm] + na1 [periplasm] => inost [cytosol] + na1 [cytosol] | several | - | - | -
ijo1366_T_ECOLI_1487_ALAt4pp | L-Alanine [periplasm] + na1 [periplasm] => L-Alanine [cytosol] + na1 [cytosol] | several | - | - | -
ijo1366_ALAt2pp_copy2 | L-Alanine [periplasm] + H+ [periplasm] <=> L-Alanine [cytosol] + H+ [cytosol] | several | - | - | -
ijo1366_T_ECOLI_1806_GLCUR1Ptex | glcur1p [extracellular space] <=> glcur1p [periplasm] | several | - | - | -
ijo1366_T_ECOLI_1785_GALTtex | galt [extracellular space] <=> galt [periplasm] | several | - | - | -
ijo1366_T_ECOLI_1786_GALTptspp | Phosphoenolpyruvate [cytosol] + galt [periplasm] => Pyruvate [cytosol] + galt1p [cytosol] | several | - | - | -
ijo1366_T_ECOLI_1772_G3PStex | g3ps [extracellular space] <=> g3ps [periplasm] | several | - | - | -
ijo1366_T_ECOLI_1563_G3PSabcpp | H2O [cytosol] + ATP [cytosol] + g3ps [periplasm] => ADP [cytosol] + Phosphate [cytosol] + H+ [cytosol] + g3ps [cytosol] | several | - | - | -
T_ECOLI_254_DM_4HBA | 4hba [cytosol] => 4hba [extracellular space] | several | - | - | -
ijo1366_T_ECOLI_1615_PG161abcpp | H2O [cytosol] + ATP [cytosol] + Phosphatidylglycerol (dihexadec-9-enoyl, n-C16:1) [cytosol] => ADP [cytosol] + Phosphate [cytosol] + H+ [cytosol] + pg161 [periplasm] | several | - | - | -
ijo1366_T_ECOLI_1457_ACGAM1Ptex | acgam1p [extracellular space] <=> acgam1p [periplasm] | several | - | - | -
ijo1366_T_ECOLI_2074_Zn2tex | zn2 [extracellular space] <=> Zn2+ [periplasm] | several | - | - | -
ijo1366_T_ECOLI_1642_ZNabcpp | H2O [cytosol] + ATP [cytosol] + Zn2+ [periplasm] => ADP [cytosol] + Phosphate [cytosol] + Zn2+ [cytosol] + H+ [cytosol] | several | - | - | -
ijo1366_T_ECOLI_1896_ZN2t3pp | Zn2+ [cytosol] + H+ [periplasm] => Zn2+ [periplasm] + H+ [cytosol] | several | - | - | -
ijo1366_T_ECOLI_2075_ZN2tpp | Zn2+ [periplasm] => Zn2+ [cytosol] | several | - | - | -
ijo1366_T_ECOLI_1641_ZN2abcpp | H2O [cytosol] + ATP [cytosol] + Zn2+ [cytosol] => ADP [cytosol] + Phosphate [cytosol] + Zn2+ [periplasm] + H+ [cytosol] | several | - | - | -
ijo1366_T_ECOLI_1723_ETHAtex | etha [extracellular space] <=> etha [periplasm] | several | - | - | -
ijo1366_T_ECOLI_1724_ETHAt2pp | H+ [periplasm] + etha [periplasm] => H+ [cytosol] + etha [cytosol] | several | - | - | -
ijo1366_T_ECOLI_1598_PA140abcpp | H2O [cytosol] + ATP [cytosol] + 1,2-ditetradecanoyl-sn-glycerol 3-phosphate [cytosol] => ADP [cytosol] + Phosphate [cytosol] + H+ [cytosol] + pa140 [periplasm] | several | - | - | -
ijo1366_T_ECOLI_1414_2AGPG160tipp | 2agpg160 [periplasm] => 2-Acyl-sn-glycero-3-phosphoglycerol (n-C16:0) [cytosol] | several | - | - | -
ijo1366_T_ECOLI_1455_ACGAtex | acgam [extracellular space] <=> acgam [periplasm] | several | - | - | -
ijo1366_T_ECOLI_1456_ACGAptspp | Phosphoenolpyruvate [cytosol] + acgam [periplasm] => Pyruvate [cytosol] + acgam6p [cytosol] | several | - | - | -
ijo1366_T_ECOLI_1725_ETHSO3tex | ethso3 [extracellular space] <=> ethso3 [periplasm] | several | - | - | -
ijo1366_T_ECOLI_1550_ETHSO3abcpp | H2O [cytosol] + ATP [cytosol] + ethso3 [periplasm] => ADP [cytosol] + Phosphate [cytosol] + H+ [cytosol] + Ethanesulfonate [cytosol] | several | - | - | -
ijo1366_T_ECOLI_1750_FORtex | for [extracellular space] <=> for [periplasm] | several | - | - | -
ECOLI_1752_FDH4pp_nottransport | for [periplasm] + 2 H+ [cytosol] + Q [cytosol] => CO2 [cytosol] + H+ [periplasm] + QH2 [cytosol] | several | - | - | -
ijo1366_ECOLI_1987_NO3R1bpp_nottransport | Nitrate [periplasm] + QH2 [cytosol] => H2O [periplasm] + Nitrite [periplasm] + Q [cytosol] | several | - | - | -
ijo1366_T_ECOLI_1366_NTRIR4pp | 2 H+ [periplasm] + Nitrite [periplasm] + 3 Menaquinol [cytosol] => 2 H2O [periplasm] + 3 mql7 [cytosol] + nh4 [periplasm] | several | - | - | -
ijo1366_T_ECOLI_1360_HYD2pp | 2 H+ [cytosol] + H2 [cytosol] + mql7 [cytosol] => 2 H+ [periplasm] + Menaquinol [cytosol] | several | - | - | -
ijo1366_ECOLI_1709_DMSOR1pp_nottransport | Menaquinol [cytosol] + DMSO [periplasm] => H2O [periplasm] + Methyl sulfide [periplasm] + mql7 [cytosol] | several | - | - | -
ijo1366_T_ECOLI_1707_DMStex | dms [extracellular space] <=> Methyl sulfide [periplasm] | several | - | - | -
ijo1366_T_ECOLI_1379_NADH17pp | NADH [cytosol] + 4 H+ [cytosol] + mql7 [cytosol] => NAD [cytosol] + 3 H+ [periplasm] + Menaquinol [cytosol] | several | - | - | -
ijo1366_ECOLI_1963_NO3R2bpp_nottransport | Nitrate [periplasm] + Menaquinol [cytosol] => H2O [periplasm] + Nitrite [periplasm] + mql7 [cytosol] | several | - | - | -
ijo1366_T_ECOLI_1866_NO2t2rpp | H+ [periplasm] + Nitrite [periplasm] <=> H+ [cytosol] + no2 [cytosol] | several | - | - | -
ijo1366_T_ECOLI_1984_NO3t7pp | no2 [cytosol] + Nitrate [periplasm] => Nitrite [periplasm] + no3 [cytosol] | several | - | - | -
ijo1366_T_ECOLI_1371_NTRIR3pp | 2 H+ [periplasm] + Nitrite [periplasm] + 3 QH2 [cytosol] => 2 H2O [periplasm] + 3 Q [cytosol] + nh4 [periplasm] | several | - | - | -
ijo1366_ECOLI_1798_GLCDpp_nottransport | H2O [periplasm] + glc-D [periplasm] + Q [cytosol] => H+ [periplasm] + glcn [periplasm] + QH2 [cytosol] | several | - | - | -
ijo1366_T_ECOLI_1378_CYTBO3_4pp | 0.5 O2 [cytosol] + 4 H+ [cytosol] + QH2 [cytosol] => H2O [cytosol] + 4 H+ [periplasm] + Q [cytosol] | several | - | - | -
ijo1366_T_ECOLI_1380_NADH16pp | NADH [cytosol] + 4 H+ [cytosol] + Q [cytosol] => NAD [cytosol] + 3 H+ [periplasm] + QH2 [cytosol] | several | - | - | -
ijo1366_T_ECOLI_1365_NO3R1pp | 2 H+ [cytosol] + no3 [cytosol] + QH2 [cytosol] => H2O [cytosol] + 2 H+ [periplasm] + no2 [cytosol] + Q [cytosol] | several | - | - | -
ijo1366_T_ECOLI_1361_HYD1pp | 2 H+ [cytosol] + H2 [cytosol] + Q [cytosol] => 2 H+ [periplasm] + QH2 [cytosol] | several | - | - | -
ijo1366_T_ECOLI_1359_CYTBDpp | 0.5 O2 [cytosol] + 2 H+ [cytosol] + QH2 [cytosol] => H2O [cytosol] + 2 H+ [periplasm] + Q [cytosol] | several | - | - | -
Formate dehydrogenase (quinone-8) (periplasm) | for [periplasm] + 2 H+ [cytosol] + Q [cytosol] => co2 [periplasm] + H+ [periplasm] + QH2 [cytosol] | several | - | - | -
ijo1366_T_ECOLI_1985_NO2tex | no2 [extracellular space] <=> Nitrite [periplasm] | several | - | - | -
ijo1366_T_ECOLI_1364_NO3R2pp | 2 H+ [cytosol] + no3 [cytosol] + Menaquinol [cytosol] => H2O [cytosol] + 2 H+ [periplasm] + no2 [cytosol] + mql7 [cytosol] | several | - | - | -
ECOLI_1751_FDH5pp_nottransport | for [periplasm] + 2 H+ [cytosol] + mql7 [cytosol] => CO2 [cytosol] + H+ [periplasm] + Menaquinol [cytosol] | several | - | - | -
ijo1366_T_ECOLI_1363_CYTBD2pp | 0.5 O2 [cytosol] + 2 H+ [cytosol] + Menaquinol [cytosol] => H2O [cytosol] + 2 H+ [periplasm] + mql7 [cytosol] | several | - | - | -
Formate Dehydrogenase (menaquinone-8) (periplasm) | for [periplasm] + 2 H+ [cytosol] + mql7 [cytosol] => co2 [periplasm] + H+ [periplasm] + Menaquinol [cytosol] | several | - | - | -
ijo1366_ECOLI_1863_TMAOR1pp_nottransport | H+ [periplasm] + tmao [periplasm] + Menaquinol [cytosol] => H2O [periplasm] + tma [periplasm] + mql7 [cytosol] | several | - | - | -
ijo1366_T_ECOLI_2043_TMAtex | tma [extracellular space] <=> tma [periplasm] | several | - | - | -
ijo1366_T_ECOLI_1753_FORt2pp | for [periplasm] + H+ [periplasm] => for [cytosol] + H+ [cytosol] | several | - | - | -
ijo1366_T_ECOLI_1749_FORtppi | for [cytosol] => for [periplasm] | several | - | - | -
ijo1366_T_ECOLI_1823_GLYC3Ptex | glyc3p [extracellular space] <=> glyc3p [periplasm] | several | - | - | -
ijo1366_T_ECOLI_1569_GLYC3Pabcpp | H2O [cytosol] + ATP [cytosol] + glyc3p [periplasm] => ADP [cytosol] + Phosphate [cytosol] + H+ [cytosol] + Glycerol-3-phosphate [cytosol] | several | - | - | -
ijo1366_T_ECOLI_1824_GLYC3Pt6pp | Phosphate [cytosol] + glyc3p [periplasm] => Phosphate [periplasm] + Glycerol-3-phosphate [cytosol] | several | - | - | -
ijo1366_T_ECOLI_1976_NH4tex | nh4 [extracellular space] <=> nh4 [periplasm] | several | - | - | -
ijo1366_T_ECOLI_1730_FALDtex | fald [extracellular space] <=> fald [periplasm] | several | - | - | -
ijo1366_T_ECOLI_1731_FALDtpp | fald [periplasm] <=> Formaldehyde [cytosol] | several | - | - | -
ijo1366_T_ECOLI_2016_PSERtex | pser-L [extracellular space] <=> pser-L [periplasm] | several | - | - | -
ijo1366_T_ECOLI_1936_MALtex | mal-L [extracellular space] <=> mal-L [periplasm] | several | - | - | -
ijo1366_T_ECOLI_1376_MALt2_3pp | 3 H+ [periplasm] + mal-L [periplasm] => 3 H+ [cytosol] + L-Malate [cytosol] | several | - | - | -
L-malate transport out via proton antiport (periplasm) | H+ [periplasm] + L-Malate [cytosol] => H+ [cytosol] + mal-L [periplasm] | several | - | - | -
ijo1366_T_ECOLI_1368_MALt2_2pp | 2 H+ [periplasm] + mal-L [periplasm] => 2 H+ [cytosol] + L-Malate [cytosol] | several | - | - | -
ijo1366_T_ECOLI_1650_CBL1tonex | H+ [periplasm] + cbl1 [extracellular space] => H+ [cytosol] + cbl1 [periplasm] | several | - | - | -
ijo1366_T_ECOLI_1525_CBL1abcpp | H2O [cytosol] + ATP [cytosol] + cbl1 [periplasm] => ADP [cytosol] + Phosphate [cytosol] + H+ [cytosol] + cbl1 [cytosol] | several | - | - | -
ijo1366_T_ECOLI_1687_CYStex | cys-L [extracellular space] <=> cys-L [periplasm] | several | - | - | -
ijo1366_T_ECOLI_1549_CYSabcpp | H2O [cytosol] + ATP [cytosol] + cys-L [periplasm] => ADP [cytosol] + Phosphate [cytosol] + H+ [cytosol] + L-Cysteine [cytosol] | several | - | - | -
ijo1366_T_ECOLI_1548_CYSabc2pp | H2O [cytosol] + ATP [cytosol] + L-Cysteine [cytosol] => ADP [cytosol] + Phosphate [cytosol] + H+ [cytosol] + cys-L [periplasm] | several | - | - | -
ijo1366_T_ECOLI_1686_CYStpp | L-Cysteine [cytosol] => cys-L [periplasm] | several | - | - | -
T_ECOLI_1739_FE3HOXUtex | H+ [periplasm] + fe3hox-un [cytosol] => H+ [cytosol] + fe3hox-un [periplasm] | several | - | - | -
T_ECOLI_1740_FE3HOXUtpp | H+ [periplasm] + fe3hox-un [periplasm] => H+ [cytosol] + fe3hox-un [extracellular space] | several | - | - | -
Fe(III)hydroxamate unloaded secretion (extracellular) | H+ [periplasm] + fe3hox-un [periplasm] => H+ [cytosol] + fe3hox-un [extracellular space] | several | - | - | -
ijo1366_T_ECOLI_1779_GALCTtex | galct-D [extracellular space] <=> galct-D [periplasm] | several | - | - | -
ijo1366_T_ECOLI_1780_GALCTt2rpp | H+ [periplasm] + galct-D [periplasm] <=> H+ [cytosol] + galct-D [cytosol] | several | - | - | -
ijo1366_T_ECOLI_1685_CYSDtex | cys-D [extracellular space] <=> D-Cysteine [periplasm] | several | - | - | -
ijo1366_T_ECOLI_1547_CYSDabcpp | H2O [cytosol] + ATP [cytosol] + D-Cysteine [periplasm] => ADP [cytosol] + Phosphate [cytosol] + H+ [cytosol] + D-Cysteine [cytosol] | several | - | - | -
ijo1366_T_ECOLI_1828_GMPtex | gmp [extracellular space] <=> gmp [periplasm] | several | - | - | -
ijo1366_T_ECOLI_1775_GALBDtex | gal-bD [extracellular space] <=> gal-bD [periplasm] | several | - | - | -
ijo1366_T_ECOLI_1604_PE120abcpp | H2O [cytosol] + ATP [cytosol] + Phosphatidylethanolamine (didodecanoyl, n-C12:0) [cytosol] => ADP [cytosol] + Phosphate [cytosol] + H+ [cytosol] + pe120 [periplasm] | several | - | - | -
ijo1366_T_ECOLI_1662_CO2tpp | co2 [periplasm] <=> CO2 [cytosol] | several | - | - | -
ijo1366_T_ECOLI_2070_XMPtex | xmp [extracellular space] <=> xmp [periplasm] | several | - | - | -
ijo1366_T_ECOLI_1387_12DGR181tipp | 12dgr181 [periplasm] => 1,2-Diacyl-sn-glycerol (dioctadec-11-enoyl, n-C18:1) [cytosol] | several | - | - | -
ijo1366_T_ECOLI_1425_2AGPA161tipp | 2hdec9eg3p [periplasm] => 2-hexadec-9-enoyl-sn-glycerol 3-phosphate [cytosol] | several | - | - | -
ijo1366_T_ECOLI_2018_PYRtex | Pyruvate [extracellular space] <=> pyr [periplasm] | several | - | - | -
ijo1366_T_ECOLI_2046_TRPtex | trp-L [extracellular space] <=> trp-L [periplasm] | several | - | - | -
ijo1366_T_ECOLI_1885_TRPt2rpp | trp-L [periplasm] + H+ [periplasm] <=> L-Tryptophan [cytosol] + H+ [cytosol] | several | - | - | -
ijo1366_T_ECOLI_2015_PSCLYStex | psclys [extracellular space] <=> psclys [periplasm] | several | - | - | -
ijo1366_T_ECOLI_1872_PSCLYSt2pp | H+ [periplasm] + psclys [periplasm] => H+ [cytosol] + Psicoselysine [cytosol] | several | - | - | -
ijo1366_T_ECOLI_1413_2AGPG141tipp | 2agpg141 [periplasm] => 2-Acyl-sn-glycero-3-phosphoglycerol (n-C14:1) [cytosol] | several | - | - | -
ijo1366_ECOLI_1497_AGM3Pt2pp_nottransport | H+ [periplasm] + anhgm3p [periplasm] => H+ [cytosol] + N-Acetyl-D-glucosamine(anhydrous)N-Acetylmuramyl-tripeptide [cytosol] | several | - | - | -
ijo1366_T_ECOLI_1390_12PPDStex | 12ppd-S [extracellular space] <=> 12ppd-S [periplasm] | several | - | - | -
ijo1366_T_ECOLI_1391_12PPDStpp | 12ppd-S [periplasm] <=> 12ppd-S [cytosol] | several | - | - | -
ijo1366_T_ECOLI_2023_DSERtex | ser-D [extracellular space] <=> ser-D [periplasm] | several | - | - | -
ijo1366_T_ECOLI_1876_DSERt2pp | H+ [periplasm] + ser-D [periplasm] => H+ [cytosol] + ser-D [cytosol] | several | - | - | -
ijo1366_T_ECOLI_1622_PGP161abcpp | H2O [cytosol] + ATP [cytosol] + Phosphatidylglycerophosphate (dihexadec-9-enoyl, n-C16:1) [cytosol] => ADP [cytosol] + Phosphate [cytosol] + H+ [cytosol] + pgp161 [periplasm] | several | - | - | -
ijo1366_T_ECOLI_1776_GALtex | gal [extracellular space] <=> gal [periplasm] | several | - | - | -
ijo1366_T_ECOLI_1564_GALabcpp | H2O [cytosol] + ATP [cytosol] + gal [periplasm] => ADP [cytosol] + Phosphate [cytosol] + H+ [cytosol] + gal [cytosol] | several | - | - | -
ijo1366_T_ECOLI_1777_GALt2pp | H+ [periplasm] + gal [periplasm] => H+ [cytosol] + gal [cytosol] | several | - | - | -
ijo1366_T_ECOLI_1433_3CMPtex | 3'-CMP [extracellular space] <=> 3cmp [periplasm] | several | - | - | -
ijo1366_T_ECOLI_1655_CHLtex | chol [extracellular space] <=> chol [periplasm] | several | - | - | -
ijo1366_T_ECOLI_1528_CHLabcpp | H2O [cytosol] + ATP [cytosol] + chol [periplasm] => ADP [cytosol] + Phosphate [cytosol] + H+ [cytosol] + chol [cytosol] | several | - | - | -
ijo1366_T_ECOLI_1656_CHLt2pp | H+ [periplasm] + chol [periplasm] => H+ [cytosol] + chol [cytosol] | several | - | - | -
ijo1366_T_ECOLI_1927_4PEPTtex | LalaDgluMdapDala [extracellular space] <=> LalaDgluMdapDala [periplasm] | several | - | - | -
ijo1366_ECOLI_1928_4PEPTabcpp_nottransport | H2O [cytosol] + ATP [cytosol] + LalaDgluMdapDala [periplasm] => ADP [cytosol] + Phosphate [cytosol] + H+ [cytosol] + L-alanine-D-glutamate-meso-2,6-diaminoheptanedioate-D-alanine [cytosol] | several | - | - | -
ijo1366_T_ECOLI_1453_ACGALtex | acgal [extracellular space] <=> acgal [periplasm] | several | - | - | -
ijo1366_T_ECOLI_1978_NI2tex | ni2 [extracellular space] <=> ni2 [periplasm] | several | - | - | -
ijo1366_T_ECOLI_1595_NI2uabcpp | H2O [cytosol] + ATP [cytosol] + ni2 [periplasm] => ADP [cytosol] + Phosphate [cytosol] + H+ [cytosol] + ni2 [cytosol] | several | - | - | -
ijo1366_T_ECOLI_1594_NI2abcpp | H2O [cytosol] + ATP [cytosol] + ni2 [cytosol] => ADP [cytosol] + Phosphate [cytosol] + H+ [cytosol] + ni2 [periplasm] | several | - | - | -
ijo1366_T_ECOLI_1979_NI2tpp | ni2 [periplasm] => ni2 [cytosol] | several | - | - | -
ijo1366_T_ECOLI_1865_NI2t3pp | H+ [periplasm] + ni2 [cytosol] => H+ [cytosol] + ni2 [periplasm] | several | - | - | -
ijo1366_T_ECOLI_1726_ETOHtex | etoh [extracellular space] <=> etoh [periplasm] | several | - | - | -
T_ECOLI_1727_ETOHt2rpp | H+ [periplasm] + etoh [periplasm] <=> H+ [cytosol] + etoh [cytosol] | several | - | - | -
Ethanol reversible transport via diffusion (periplasm) | etoh [periplasm] <=> etoh [cytosol] | several | - | - | -
ijo1366_T_ECOLI_1398_23CGMPtex | 23cgmp [extracellular space] <=> 23cgmp [periplasm] | several | - | - | -
ijo1366_T_ECOLI_1597_PA120abcpp | H2O [cytosol] + ATP [cytosol] + 1,2-didodecanoyl-sn-glycerol 3-phosphate [cytosol] => ADP [cytosol] + Phosphate [cytosol] + H+ [cytosol] + pa120 [periplasm] | several | - | - | -
T_ECOLI_1115_DM_OXAM | oxam [cytosol] => oxam [extracellular space] | several | - | - | -
ijo1366_T_ECOLI_1612_PG140abcpp | H2O [cytosol] + ATP [cytosol] + Phosphatidylglycerol (ditetradecanoyl, n-C14:0) [cytosol] => ADP [cytosol] + Phosphate [cytosol] + H+ [cytosol] + pg140 [periplasm] | several | - | - | -
ijo1366_T_ECOLI_1458_ACMANAtex | acmana [extracellular space] <=> acmana [periplasm] | several | - | - | -
ijo1366_T_ECOLI_1459_ACMANAptspp | Phosphoenolpyruvate [cytosol] + acmana [periplasm] => Pyruvate [cytosol] + acmanap [cytosol] | several | - | - | -
ijo1366_T_ECOLI_1419_DDGLCNtex | 2ddglcn [extracellular space] <=> 2ddglcn [periplasm] | several | - | - | -
ijo1366_T_ECOLI_1420_DDGLCNt2rpp | H+ [periplasm] + 2ddglcn [periplasm] <=> H+ [cytosol] + 2ddglcn [cytosol] | several | - | - | -
ijo1366_T_ECOLI_1773_G6Ptex | g6p [extracellular space] <=> g6p [periplasm] | several | - | - | -
ijo1366_T_ECOLI_1774_G6Pt6_2pp | 2 Phosphate [cytosol] + g6p [periplasm] => 2 Phosphate [periplasm] + D-glucose-6-phosphate [cytosol] | several | - | - | -
ijo1366_T_ECOLI_1617_PG181abcpp | H2O [cytosol] + ATP [cytosol] + Phosphatidylglycerol (dioctadec-11-enoyl, n-C18:1) [cytosol] => ADP [cytosol] + Phosphate [cytosol] + H+ [cytosol] + pg181 [periplasm] | several | - | - | -
ijo1366_T_ECOLI_1990_O2tex | o2 [extracellular space] <=> O2 [periplasm] | several | - | - | -
ijo1366_T_ECOLI_1682_CYANtex | cyan [extracellular space] <=> cyan [periplasm] | several | - | - | -
ijo1366_T_ECOLI_1911_HYXNtex | hxan [extracellular space] <=> hxan [periplasm] | several | - | - | -
ijo1366_T_ECOLI_1912_HYXNtpp | hxan [periplasm] <=> HYXN [cytosol] | several | - | - | -
ijo1366_T_ECOLI_1451_ACALDtex | Acetaldehyde [extracellular space] <=> acald [periplasm] | several | - | - | -
ijo1366_T_ECOLI_1452_ACALDtpp | acald [periplasm] <=> Acetaldehyde [cytosol] | several | - | - | -
ijo1366_T_ECOLI_1606_PE141abcpp | H2O [cytosol] + ATP [cytosol] + Phosphatidylethanolamine (ditetradec-7-enoyl, n-C14:1) [cytosol] => ADP [cytosol] + Phosphate [cytosol] + H+ [cytosol] + pe141 [periplasm] | several | - | - | -
ijo1366_T_ECOLI_1683_CYNTtex | cynt [extracellular space] <=> cynt [periplasm] | several | - | - | -
ijo1366_T_ECOLI_1684_CYNTt2pp | H+ [periplasm] + cynt [periplasm] => H+ [cytosol] + cynt [cytosol] | several | - | - | -
ijo1366_T_ECOLI_1437_HPPPNtex | 3hpppn [extracellular space] <=> 3hpppn [periplasm] | several | - | - | -
ijo1366_T_ECOLI_1438_HPPPNt2rpp | 3hpppn [periplasm] + H+ [periplasm] <=> 3-(3-hydroxy-phenyl)propionate [cytosol] + H+ [cytosol] | several | - | - | -
ijo1366_T_ECOLI_1841_HOMt2pp | H+ [periplasm] + hom-L [cytosol] => H+ [cytosol] + hom-L [periplasm] | several | - | - | -
ijo1366_T_ECOLI_1909_HOMtex | hom-L [extracellular space] <=> hom-L [periplasm] | several | - | - | -
ijo1366_T_ECOLI_1757_FRULYStex | frulys [extracellular space] <=> frulys [periplasm] | several | - | - | -
ijo1366_T_ECOLI_1758_FRULYSt2pp | H+ [periplasm] + frulys [periplasm] => H+ [cytosol] + Fructoselysine [cytosol] | several | - | - | -
ijo1366_T_ECOLI_1787_GALURtex | galur [extracellular space] <=> galur [periplasm] | several | - | - | -
ijo1366_T_ECOLI_1788_GALURt2rpp | H+ [periplasm] + galur [periplasm] <=> H+ [cytosol] + galur [cytosol] | several | - | - | -
ijo1366_T_ECOLI_1789_GAMtex | gam [extracellular space] <=> gam [periplasm] | several | - | - | -
ijo1366_T_ECOLI_1790_GAMptspp | Phosphoenolpyruvate [cytosol] + gam [periplasm] => Pyruvate [cytosol] + gam6p [cytosol] | several | - | - | -
ijo1366_T_ECOLI_1804_GLCURtex | Glucuronate [extracellular space] <=> glcur [periplasm] | several | - | - | -
ijo1366_T_ECOLI_1805_GLCURt2rpp | H+ [periplasm] + glcur [periplasm] <=> H+ [cytosol] + glcur [cytosol] | several | - | - | -
ijo1366_T_ECOLI_2028_SO3tex | so3 [extracellular space] <=> so3 [periplasm] | several | - | - | -
ijo1366_T_ECOLI_1908_HIStex | his-L [extracellular space] <=> his-L [periplasm] | several | - | - | -
ijo1366_T_ECOLI_1840_HISt2rpp | H+ [periplasm] + his-L [periplasm] <=> H+ [cytosol] + L-Histidine [cytosol] | several | - | - | -
ijo1366_T_ECOLI_1573_HISabcpp | H2O [cytosol] + ATP [cytosol] + his-L [periplasm] => ADP [cytosol] + Phosphate [cytosol] + H+ [cytosol] + L-Histidine [cytosol] | several | - | - | -
ijo1366_T_ECOLI_1626_PIuabcpp | H2O [cytosol] + ATP [cytosol] + Phosphate [periplasm] => ADP [cytosol] + 2 Phosphate [cytosol] + H+ [cytosol] | several | - | - | -
ijo1366_T_ECOLI_1680_CU2tex | cu2 [extracellular space] <=> cu2 [periplasm] | several | - | - | -
ijo1366_T_ECOLI_1681_CU2tpp | cu2 [periplasm] => cu2 [cytosol] | several | - | - | -
ijo1366_T_ECOLI_1546_CU2abcpp | H2O [cytosol] + ATP [cytosol] + cu2 [cytosol] => ADP [cytosol] + Phosphate [cytosol] + H+ [cytosol] + cu2 [periplasm] | several | - | - | -
ijo1366_T_ECOLI_1811_GLYtex | gly [extracellular space] <=> gly [periplasm] | several | - | - | -
ijo1366_T_ECOLI_1812_GLYt2pp | gly [periplasm] + H+ [periplasm] => Glycine [cytosol] + H+ [cytosol] | several | - | - | -
ijo1366_T_ECOLI_2071_XTSNtex | xtsn [extracellular space] <=> xtsn [periplasm] | several | - | - | -
ijo1366_T_ECOLI_1893_XTSNt2rpp | H+ [periplasm] + xtsn [periplasm] <=> H+ [cytosol] + xtsn [cytosol] | several | - | - | -
ijo1366_T_ECOLI_2067_VALtex | val-L [extracellular space] <=> L-Valine [periplasm] | several | - | - | -
ijo1366_T_ECOLI_1891_VALt2rpp | H+ [periplasm] + L-Valine [periplasm] <=> H+ [cytosol] + L-Valine [cytosol] | several | - | - | -
ijo1366_T_ECOLI_1639_VALabcpp | H2O [cytosol] + ATP [cytosol] + L-Valine [periplasm] => ADP [cytosol] + Phosphate [cytosol] + H+ [cytosol] + L-Valine [cytosol] | several | - | - | -
ijo1366_T_ECOLI_1910_HXAtex | hxa [extracellular space] <=> hxa [periplasm] | several | - | - | -
ijo1366_ECOLI_1533_FACOAL60t2pp_nottransport | ATP [cytosol] + CoA [cytosol] + H+ [periplasm] + hxa [periplasm] => PPi [cytosol] + AMP [cytosol] + H+ [cytosol] + hxcoa [cytosol] | several | - | - | -
ijo1366_T_ECOLI_1842_HEXt2rpp | H+ [periplasm] + hxa [periplasm] <=> H+ [cytosol] + hxa [cytosol] | several | - | - | -
ijo1366_T_ECOLI_1406_2AGPE141tipp | 2agpe141 [periplasm] => 2-Acyl-sn-glycero-3-phosphoethanolamine (n-C14:1) [cytosol] | several | - | - | -
ijo1366_T_ECOLI_1625_PHEMEabcpp | H2O [cytosol] + ATP [cytosol] + Heme [cytosol] => ADP [cytosol] + Phosphate [cytosol] + pheme [periplasm] + H+ [cytosol] | several | - | - | -
ijo1366_T_ECOLI_2005_PHEMEtiex | pheme [periplasm] => pheme [extracellular space] | several | - | - | -
ijo1366_T_ECOLI_1400_23DAPPAtex | 23dappa [extracellular space] <=> 23dappa [periplasm] | several | - | - | -
ijo1366_T_ECOLI_1401_23DAPPAt2pp | H+ [periplasm] + 23dappa [periplasm] => H+ [cytosol] + 2,3-Diaminopropionate [cytosol] | several | - | - | -

Subsystem: Transport